Nucleotide metabolism - Bacillus tequilensis
KEGG pathway bteq01232
Organism: Bacillus tequilensis (Prokaryotes > Bacteria > Bacilli > Bacillus)
Projected from a reference pathway through KEGG orthologs, so not all of it need apply to this organism.
Only part of this genome's gene assignments is listed here.
Class: Pathway map

## Deoxyribonucleotide biosynthesis, ADP/GDP/CDP/UDP => dATP/dGTP/dCTP/dUTP (module M00053, complete in this genome)
1. ADP => dADP. dADP + Thioredoxin disulfide + H2O <=> Thioredoxin + ADP (R02017, EC 1.17.4.1). Catalysed by ribonucleoside-diphosphate reductase alpha chain: nrdE (G4P54_08985), nrdE (G4P54_09825); ribonucleoside-diphosphate reductase beta chain: nrdF (G4P54_08990), nrdF (G4P54_09830).
2. dADP <=> dATP. ATP + dADP <=> ADP + dATP (R01137, EC 2.7.4.6). Catalysed by nucleoside-diphosphate kinase: ndk (G4P54_11905).
3. New starting compound: GDP => dGDP. dGDP + Thioredoxin disulfide + H2O <=> GDP + Thioredoxin (R02019, EC 1.17.4.1). Catalysed by ribonucleoside-diphosphate reductase alpha chain: nrdE; ribonucleoside-diphosphate reductase beta chain: nrdF.
4. dGDP <=> dGTP. ATP + dGDP <=> ADP + dGTP (R01857, EC 2.7.4.6). Catalysed by nucleoside-diphosphate kinase: ndk.
5. New starting compound: CDP => dCDP. dCDP + Thioredoxin disulfide + H2O <=> Thioredoxin + CDP (R02024, EC 1.17.4.1). Catalysed by ribonucleoside-diphosphate reductase alpha chain: nrdE; ribonucleoside-diphosphate reductase beta chain: nrdF.
6. dCDP <=> dCTP. ATP + dCDP <=> ADP + dCTP (R02326, EC 2.7.4.6). Catalysed by nucleoside-diphosphate kinase: ndk.
7. New starting compound: UDP <=> dUDP. dUDP + Thioredoxin disulfide + H2O <=> Thioredoxin + UDP (R02018, EC 1.17.4.1). Catalysed by ribonucleoside-diphosphate reductase alpha chain: nrdE; ribonucleoside-diphosphate reductase beta chain: nrdF.
8. dUDP <=> dUTP. ATP + dUDP <=> ADP + dUTP (R02331, EC 2.7.4.6). Catalysed by nucleoside-diphosphate kinase: ndk.

## Pyrimidine deoxyribonucleotide biosynthesis, UDP => dTTP (module M00938, complete in this genome)
1. UDP <=> dUDP. Reaction R02018 (nrdE, nrdF), as in step 7 of module M00053.
2. dUDP <=> dUTP. Reaction R02331 (ndk), as in step 8 of module M00053.
3. dUTP => dUMP. dUTP + H2O <=> dUMP + Diphosphate (R02100, EC 3.6.1.23). Catalysed by dUTP diphosphatase: G4P54_09845, G4P54_10095.
4. dUMP => dTMP. dUMP + 5,10-Methylenetetrahydrofolate <=> Dihydrofolate + dTMP (R02101, EC 2.1.1.45). Catalysed by thymidylate synthase: G4P54_09875, G4P54_10115, G4P54_11445.
5. dTMP => dTDP. ATP + dTMP <=> ADP + dTDP (R02094, EC 2.7.4.9). Catalysed by dTMP kinase: G4P54_00200.
6. dTDP <=> dTTP. ATP + dTDP <=> ADP + dTTP (R02093, EC 2.7.4.6). Catalysed by nucleoside-diphosphate kinase: ndk.

## Guanine ribonucleotide biosynthesis, IMP => GDP,GTP (module M00050, complete in this genome)
1. IMP => Xanthosine 5'-phosphate. IMP + NAD+ + H2O <=> Xanthosine 5'-phosphate + NADH + H+ (R01130, EC 1.1.1.205). Catalysed by IMP dehydrogenase: guaB (G4P54_00070).
2. Xanthosine 5'-phosphate => GMP. ATP + Xanthosine 5'-phosphate + Ammonia <=> AMP + Diphosphate + GMP (R01230, EC 6.3.5.2). Catalysed by GMP synthase (glutamine-hydrolysing): guaA (G4P54_03450). Alternatively: ATP + Xanthosine 5'-phosphate + L-Glutamine + H2O <=> AMP + Diphosphate + GMP + L-Glutamate (R01231, EC 6.3.5.2). Catalysed by GMP synthase (glutamine-hydrolysing): guaA.
3. GMP <=> GDP. ATP + GMP <=> ADP + GDP (R00332, EC 2.7.4.8). Catalysed by guanylate kinase: gmk (G4P54_08195).
4. GDP <=> GTP. ATP + GDP <=> ADP + GTP (R00330, EC 2.7.4.6). Catalysed by nucleoside-diphosphate kinase: ndk.

## Pyrimidine ribonucleotide biosynthesis, UMP => UDP/UTP,CDP/CTP (module M00052, complete in this genome)
1. UMP <=> UDP. ATP + UMP <=> ADP + UDP (R00158, EC 2.7.4.22). Catalysed by uridylate kinase: G4P54_08615.
2. UDP <=> UTP. ATP + UDP <=> ADP + UTP (R00156, EC 2.7.4.6). Catalysed by nucleoside-diphosphate kinase: ndk.
3. UTP => CTP. ATP + UTP + Ammonia <=> ADP + Orthophosphate + CTP (R00571, EC 6.3.4.2). Catalysed by CTP synthase: pyrG (G4P54_19155). Alternatively: ATP + UTP + L-Glutamine + H2O <=> ADP + Orthophosphate + CTP + L-Glutamate (R00573, EC 6.3.4.2). Catalysed by CTP synthase: pyrG.
4. CTP <=> CDP. ATP + CDP <=> ADP + CTP (R00570, EC 2.7.4.6). Catalysed by nucleoside-diphosphate kinase: ndk.

## Adenine ribonucleotide degradation, AMP => Urate (module M00958, complete in this genome)
1. AMP => IMP. Reaction R00181.
2. IMP => Inosine. IMP + H2O <=> Inosine + Orthophosphate (R01126, EC 3.1.3.5). Catalysed by 5'-nucleotidase: G4P54_16495; 2',3'-cyclic-nucleotide 2'-phosphodiesterase / 3'-nucleotidase / 5'-nucleotidase: G4P54_04095.
3. From the substrate of step 1: AMP => Adenosine. AMP + H2O <=> Adenosine + Orthophosphate (R00183, EC 3.1.3.5). Catalysed by 5'-nucleotidase: G4P54_16495; 2',3'-cyclic-nucleotide 2'-phosphodiesterase / 3'-nucleotidase / 5'-nucleotidase: G4P54_04095.
4. Adenosine => Inosine. Adenosine + H2O <=> Inosine + Ammonia (R01560, EC 3.5.4.4). Catalysed by purine-nucleoside/S-methyl-5'-thioadenosine phosphorylase / adenosine deaminase: pgeF (G4P54_08040).
5. Inosine <=> Hypoxanthine. Inosine + Orthophosphate <=> Hypoxanthine + alpha-D-Ribose 1-phosphate (R01863, EC 2.4.2.1). Catalysed by purine-nucleoside phosphorylase: G4P54_12295; purine-nucleoside phosphorylase: deoD (G4P54_11255); purine-nucleoside/S-methyl-5'-thioadenosine phosphorylase / adenosine deaminase: pgeF.
6. Hypoxanthine => Xanthine. Hypoxanthine + NAD+ + H2O <=> Xanthine + NADH + H+ (R01768, EC 1.17.1.4). Catalysed by xanthine dehydrogenase molybdenum-binding subunit: pucE (G4P54_16580), pucD (G4P54_16585), pucC (G4P54_16590).
7. Xanthine => Urate. Xanthine + NAD+ + H2O <=> Urate + NADH + H+ (R02103, EC 1.17.1.4). Catalysed by xanthine dehydrogenase molybdenum-binding subunit: pucE, pucD, pucC.

## Adenine ribonucleotide biosynthesis, IMP => ADP,ATP (module M00049, complete in this genome)
1. IMP => N6-(1,2-Dicarboxyethyl)-AMP. GTP + IMP + L-Aspartate <=> GDP + Orthophosphate + N6-(1,2-Dicarboxyethyl)-AMP (R01135, EC 6.3.4.4). Catalysed by adenylosuccinate synthase: purA (G4P54_20685).
2. N6-(1,2-Dicarboxyethyl)-AMP => AMP. N6-(1,2-Dicarboxyethyl)-AMP <=> Fumarate + AMP (R01083, EC 4.3.2.2). Catalysed by adenylosuccinate lyase: purB (G4P54_03500).
3. AMP <=> ADP. ATP + AMP <=> 2 ADP (R00127, EC 2.7.4.3). Catalysed by adenylate kinase: G4P54_00830.
4. ADP <=> ATP. ATP + NDP <=> ADP + Nucleoside triphosphate (R00331, EC 2.7.4.6). Catalysed by nucleoside-diphosphate kinase: ndk.

## Guanine ribonucleotide degradation, GMP => Urate (module M00959, complete in this genome)
1. GMP => Guanosine. GMP + H2O <=> Guanosine + Orthophosphate (R01227, EC 3.1.3.5). Catalysed by 5'-nucleotidase: G4P54_16495; 2',3'-cyclic-nucleotide 2'-phosphodiesterase / 3'-nucleotidase / 5'-nucleotidase: G4P54_04095.
2. Guanosine <=> Guanine. Guanosine + Orthophosphate <=> Guanine + alpha-D-Ribose 1-phosphate (R02147, EC 2.4.2.1). Catalysed by purine-nucleoside phosphorylase: G4P54_12295; purine-nucleoside phosphorylase: deoD; purine-nucleoside/S-methyl-5'-thioadenosine phosphorylase / adenosine deaminase: pgeF.
3. Guanine => Xanthine. Guanine + H2O <=> Xanthine + Ammonia (R01676, EC 3.5.4.3). Catalysed by guanine deaminase: G4P54_06925.
4. Xanthine => Urate. Reaction R02103 (pucE, pucD, pucC), as in step 7 of module M00958.

## Further reactions
  Adenine <=> AMP. AMP + Diphosphate <=> Adenine + 5-Phospho-alpha-D-ribose 1-diphosphate (R00190, EC 2.4.2.7). Catalysed by adenine phosphoribosyltransferase: G4P54_14060.
  Adenine => Hypoxanthine. Adenine + H2O <=> Hypoxanthine + Ammonia (R01244, EC 3.5.4.2). Catalysed by adenine deaminase: G4P54_03565, ade (G4P54_07595).
  Hypoxanthine => IMP. IMP + Diphosphate <=> Hypoxanthine + 5-Phospho-alpha-D-ribose 1-diphosphate (R01132, EC 2.4.2.8). Catalysed by hypoxanthine phosphoribosyltransferase: hpt (G4P54_00410).
  GMP => IMP. IMP + Ammonia + NADP+ <=> GMP + NADPH + H+ (R01134, EC 1.7.1.7). Catalysed by GMP reductase: guaC (G4P54_16380).
  Deoxyguanosine => dGMP. ATP + Deoxyguanosine <=> ADP + dGMP (R01967, EC 2.7.1.113). Catalysed by deoxyguanosine kinase: G4P54_00105.
  dGMP => Deoxyguanosine. dGMP + H2O <=> Deoxyguanosine + Orthophosphate (R01968, EC 3.1.3.5). Catalysed by 5'-nucleotidase: G4P54_16495; 2',3'-cyclic-nucleotide 2'-phosphodiesterase / 3'-nucleotidase / 5'-nucleotidase: G4P54_04095.
  Deoxyguanosine <=> Guanine. Deoxyguanosine + Orthophosphate <=> Guanine + 2-Deoxy-D-ribose 1-phosphate (R01969, EC 2.4.2.1). Catalysed by purine-nucleoside phosphorylase: G4P54_12295; purine-nucleoside phosphorylase: deoD.
  Guanine => GMP. GMP + Diphosphate <=> Guanine + 5-Phospho-alpha-D-ribose 1-diphosphate (R01229, EC 2.4.2.22, 2.4.2.8). Catalysed by hypoxanthine phosphoribosyltransferase: hpt; xanthine phosphoribosyltransferase: xpt (G4P54_11585).
  dGMP <=> dGDP. ATP + dGMP <=> ADP + dGDP (R02090, EC 2.7.4.8). Catalysed by guanylate kinase: gmk.
  Uracil => UMP. UMP + Diphosphate <=> Uracil + 5-Phospho-alpha-D-ribose 1-diphosphate (R00966, EC 2.4.2.9). Catalysed by uracil phosphoribosyltransferase: upp (G4P54_19020); pyrimidine operon attenuation protein / uracil phosphoribosyltransferase: pyrR (G4P54_08090).
  UMP => Uridine. UMP + H2O <=> Uridine + Orthophosphate (R00963, EC 3.1.3.5). Catalysed by 5'-nucleotidase: G4P54_16495; 2',3'-cyclic-nucleotide 2'-phosphodiesterase / 3'-nucleotidase / 5'-nucleotidase: G4P54_04095.
  Uridine => UMP. ATP + Uridine <=> ADP + UMP (R00964, EC 2.7.1.48). Catalysed by uridine kinase: udk (G4P54_13925).
  Uridine => UMP. GTP + Uridine <=> GDP + UMP (R00968, EC 2.7.1.48). Catalysed by uridine kinase: udk.
  Uridine <=> Uracil. Uridine + Orthophosphate <=> Uracil + alpha-D-Ribose 1-phosphate (R01876, EC 2.4.2.2). Catalysed by pyrimidine-nucleoside phosphorylase: G4P54_20275.
  CMP => Cytidine. CMP + H2O <=> Cytidine + Orthophosphate (R00511, EC 3.1.3.5). Catalysed by 5'-nucleotidase: G4P54_16495; 2',3'-cyclic-nucleotide 2'-phosphodiesterase / 3'-nucleotidase / 5'-nucleotidase: G4P54_04095.
  Cytidine => CMP. ATP + Cytidine <=> ADP + CMP (R00513, EC 2.7.1.48). Catalysed by uridine kinase: udk.
  CMP <=> CDP. ATP + CMP <=> ADP + CDP (R00512, EC 2.7.4.25). Catalysed by CMP/dCMP kinase: G4P54_11995.
  Cytidine => CMP. GTP + Cytidine <=> GDP + CMP (R00517, EC 2.7.1.48). Catalysed by uridine kinase: udk.
  Cytidine => Uridine. Cytidine + H2O <=> Uridine + Ammonia (R01878, EC 3.5.4.5). Catalysed by cytidine deaminase: G4P54_13230.
  Cytidine <=> Cytosine. Cytidine + Orthophosphate <=> Cytosine + alpha-D-Ribose 1-phosphate (R02296, EC 2.4.2.2). Catalysed by pyrimidine-nucleoside phosphorylase: G4P54_20275.
  dCMP => dUMP. dCMP + H2O <=> dUMP + Ammonia (R01663, EC 3.5.4.12). Catalysed by dCMP deaminase: G4P54_13380.
  dUMP => dUDP. ATP + dUMP <=> ADP + dUDP (R02098, EC 2.7.4.9). Catalysed by dTMP kinase: G4P54_00200.
  dUMP => Deoxyuridine. dUMP + H2O <=> Deoxyuridine + Orthophosphate (R02102, EC 3.1.3.5). Catalysed by 5'-nucleotidase: G4P54_16495; 2',3'-cyclic-nucleotide 2'-phosphodiesterase / 3'-nucleotidase / 5'-nucleotidase: G4P54_04095.
  Deoxyuridine => dUMP. ATP + Deoxyuridine <=> ADP + dUMP (R02099, EC 2.7.1.21). Catalysed by thymidine kinase: G4P54_19105.
  dCMP => Deoxycytidine. dCMP + H2O <=> Deoxycytidine + Orthophosphate (R01664, EC 3.1.3.5). Catalysed by 5'-nucleotidase: G4P54_16495; 2',3'-cyclic-nucleotide 2'-phosphodiesterase / 3'-nucleotidase / 5'-nucleotidase: G4P54_04095.
  Deoxycytidine => dCMP. ATP + Deoxycytidine <=> ADP + dCMP (R01666, EC 2.7.1.74). Catalysed by deoxyadenosine/deoxycytidine kinase: G4P54_00100.
  dCMP <=> dCDP. ATP + dCMP <=> ADP + dCDP (R01665, EC 2.7.4.25). Catalysed by CMP/dCMP kinase: G4P54_11995.
  Deoxycytidine => Deoxyuridine. Deoxycytidine + H2O <=> Deoxyuridine + Ammonia (R02485, EC 3.5.4.5). Catalysed by cytidine deaminase: G4P54_13230.
  dTMP => Thymidine. dTMP + H2O <=> Thymidine + Orthophosphate (R01569, EC 3.1.3.5). Catalysed by 5'-nucleotidase: G4P54_16495; 2',3'-cyclic-nucleotide 2'-phosphodiesterase / 3'-nucleotidase / 5'-nucleotidase: G4P54_04095.
  Thymidine => dTMP. ATP + Thymidine <=> ADP + dTMP (R01567, EC 2.7.1.21). Catalysed by thymidine kinase: G4P54_19105.
  Thymidine <=> Thymine. Thymidine + Orthophosphate <=> Thymine + 2-Deoxy-D-ribose 1-phosphate (R01570, EC 2.4.2.2). Catalysed by pyrimidine-nucleoside phosphorylase: G4P54_20275.
  dTTP => dTMP. dTTP + H2O <=> dTMP + Diphosphate (R11323, EC 3.6.1.-). Catalysed by nucleoside triphosphate pyrophosphatase: maf (G4P54_14290).
  Adenosine <=> Adenine. Adenosine + Orthophosphate <=> Adenine + alpha-D-Ribose 1-phosphate (R01561, EC 2.4.2.1). Catalysed by purine-nucleoside phosphorylase: G4P54_12295; purine-nucleoside phosphorylase: deoD; purine-nucleoside/S-methyl-5'-thioadenosine phosphorylase / adenosine deaminase: pgeF.
  Xanthine => Xanthosine 5'-phosphate. Xanthosine 5'-phosphate + Diphosphate <=> Xanthine + 5-Phospho-alpha-D-ribose 1-diphosphate (R02142, EC 2.4.2.22, 2.4.2.8). Catalysed by hypoxanthine phosphoribosyltransferase: hpt; xanthine phosphoribosyltransferase: xpt.
  Xanthosine 5'-phosphate => Xanthosine. Xanthosine 5'-phosphate + H2O <=> Xanthosine + Orthophosphate (R02719, EC 3.1.3.5). Catalysed by 5'-nucleotidase: G4P54_16495; 2',3'-cyclic-nucleotide 2'-phosphodiesterase / 3'-nucleotidase / 5'-nucleotidase: G4P54_04095.
  Xanthosine <=> Xanthine. Xanthosine + Orthophosphate <=> Xanthine + alpha-D-Ribose 1-phosphate (R02297, EC 2.4.2.1). Catalysed by purine-nucleoside phosphorylase: G4P54_12295; purine-nucleoside phosphorylase: deoD.
  UTP => UMP. UTP + H2O <=> UMP + Diphosphate (R00662, EC 3.6.1.-). Catalysed by nucleoside triphosphate pyrophosphatase: maf.
  CTP => CMP. CTP + H2O <=> CMP + Diphosphate (R00515, EC 3.6.1.-). Catalysed by nucleoside triphosphate pyrophosphatase: maf.
  XTP => Xanthosine 5'-phosphate. XTP + H2O <=> Xanthosine 5'-phosphate + Diphosphate (R02720, EC 3.6.1.66). Catalysed by XTP/dITP diphosphohydrolase: G4P54_14455.
  dIDP <=> dITP. ATP + dIDP <=> ADP + dITP (R03530, EC 2.7.4.6). Catalysed by nucleoside-diphosphate kinase: ndk.
  dITP => 2'-Deoxyinosine 5'-phosphate. dITP + H2O <=> 2'-Deoxyinosine 5'-phosphate + Diphosphate (R03531, EC 3.6.1.66). Catalysed by XTP/dITP diphosphohydrolase: G4P54_14455.
  2'-Deoxyinosine 5'-phosphate => Deoxyinosine. 2'-Deoxyinosine 5'-phosphate + H2O <=> Deoxyinosine + Orthophosphate (R12958, EC 3.1.3.5). Catalysed by 5'-nucleotidase: G4P54_16495; 2',3'-cyclic-nucleotide 2'-phosphodiesterase / 3'-nucleotidase / 5'-nucleotidase: G4P54_04095.
  Deoxyinosine <=> Hypoxanthine. Deoxyinosine + Orthophosphate <=> Hypoxanthine + 2-Deoxy-D-ribose 1-phosphate (R02748, EC 2.4.2.1). Catalysed by purine-nucleoside phosphorylase: G4P54_12295; purine-nucleoside phosphorylase: deoD.
  IDP <=> ITP. ATP + IDP <=> ADP + ITP (R00722, EC 2.7.4.6). Catalysed by nucleoside-diphosphate kinase: ndk.
  dAMP <=> dADP. ATP + dAMP <=> ADP + dADP (R01547, EC 2.7.4.3). Catalysed by adenylate kinase: G4P54_00830.
  dAMP => Deoxyadenosine. dAMP + H2O <=> Deoxyadenosine + Orthophosphate (R02088, EC 3.1.3.5). Catalysed by 5'-nucleotidase: G4P54_16495; 2',3'-cyclic-nucleotide 2'-phosphodiesterase / 3'-nucleotidase / 5'-nucleotidase: G4P54_04095.
  Deoxyadenosine => dAMP. ATP + Deoxyadenosine <=> ADP + dAMP (R02089, EC 2.7.1.76). Catalysed by deoxyadenosine/deoxycytidine kinase: G4P54_00100.
  Deoxyadenosine <=> Adenine. Deoxyadenosine + Orthophosphate <=> Adenine + 2-Deoxy-D-ribose 1-phosphate (R02557, EC 2.4.2.1). Catalysed by purine-nucleoside phosphorylase: G4P54_12295; purine-nucleoside phosphorylase: deoD.

## Modules complete in this genome
  Adenine ribonucleotide biosynthesis, IMP => ADP,ATP (M00049)
  Guanine ribonucleotide biosynthesis, IMP => GDP,GTP (M00050)
  Pyrimidine ribonucleotide biosynthesis, UMP => UDP/UTP,CDP/CTP (M00052)
  Deoxyribonucleotide biosynthesis, ADP/GDP/CDP/UDP => dATP/dGTP/dCTP/dUTP (M00053)
  Pyrimidine deoxyribonucleotide biosynthesis, UDP => dTTP (M00938)
  Guanine ribonucleotide degradation, GMP => Urate (M00959)
  Adenine ribonucleotide degradation, AMP => Urate (M00958)
